One subsystem of Result_M_acetivorans_iMB745 (ankueken/SCC), a genome-scale metabolic model of Methanosarcina acetivorans C2A: 7 reactions and 7 genes.
The model file names no subsystems; reactions are grouped by the subsystem or pathway that their identifiers have in BiGG, VMH, KEGG or MetaCyc, so a group may be only a fragment of its pathway.

reaction | equation | compartment | EC | gene rule | PMID
ASADi | 4-Phospho-L-aspartate + H+ + Nicotinamide adenine dinucleotide phosphate - reduced -> L-Aspartate 4-semialdehyde + Nicotinamide adenine dinucleotide phosphate + Phosphate | cytosol | - | asd [MA0430] | -
ALATA L | 2-Oxoglutarate + ala-L -> glu-L + Pyruvate | cytosol | 2.6.1.2 | MA_RS03340 [MA0636] | -
ALATA L | glu-L + Pyruvate -> 2-Oxoglutarate + ala-L | cytosol | 2.6.1.2 | MA_RS03340 [MA0636] | -
Aspartate transaminase | 2-Oxoglutarate + asp-L -> glu-L + Oxaloacetate | cytosol | 2.6.1.1 | MA_RS03340 [MA0636] or MA_RS07185 [MA1385] or MA_RS09470 [MA1819] | -
Aspartate transaminase | glu-L + Oxaloacetate -> 2-Oxoglutarate + asp-L | cytosol | 2.6.1.1 | MA_RS03340 [MA0636] or MA_RS07185 [MA1385] or MA_RS09470 [MA1819] | -
Asparagine synthase (glutamine-hydrolysing) | asp-L + ATP C10H12N5O13P3 + gln-L + H2O -> AMP C10H12N5O7P + asn-L + glu-L + H+ + Diphosphate | cytosol | 6.3.5.4 | MA_RS00260 [MA0051] or MA_RS10245 [MA1966] | -
L-asparaginase | asn-L + H2O -> asp-L + Ammonium | cytosol | 3.5.1.1, 3.5.1.38, 3.5.5.4 | gatD [MA1317] | -

Subsystem: Alanine and Aspartate Metabolism